small_ecoli (biosustain/incawrapper): Citric Acid Cycle
Organism: Escherichia coli str. K-12 substr. MG1655
13 reactions and 22 genes.

1. Fumarate reductase (FRD3), EC 1.3.99.1
   2-Demethylmenaquinol 8 + Fumarate -> 2-Demethylmenaquinone 8 + Succinate  (cytosol)
   Genes: frdD [b4151] and frdC [b4152] and frdB [b4153] and frdA [b4154]

2. Succinyl-CoA synthetase (ADP-forming) (SUCOAS), EC 6.2.1.5
   ATP + Coenzyme A + Succinate <-> ADP + Phosphate + Succinyl-CoA  (cytosol)
   Genes: sucC [b0728] and sucD [b0729]

3. Fumarase (FUM), EC 4.2.1.2
   Fumarate + H2O <-> L-Malate  (cytosol)
   Genes: fumA [b1612] or fumB [b4122] or fumC [b1611]

4. Malate dehydrogenase (MDH), EC 1.1.1.37, 1.1.1.299
   L-Malate + Nicotinamide adenine dinucleotide <-> H+ + Nicotinamide adenine dinucleotide - reduced + Oxaloacetate  (cytosol)
   Genes: mdh [b3236]

5. Citrate synthase (CS), EC 2.3.3.16, 2.3.3.1, 2.3.3.3
   Acetyl-CoA + H2O + Oxaloacetate -> Citrate + Coenzyme A + H+  (cytosol)
   Genes: gltA [b0720]

6. Aconitase (half-reaction A, Citrate hydro-lyase) (ACONTa), EC 4.2.1.3
   Citrate <-> cis-Aconitate + H2O  (cytosol)
   Genes: acnB [b0118] or acnA [b1276]

7. Aconitase (half-reaction B, Isocitrate hydro-lyase) (ACONTb), EC 4.2.1.3
   cis-Aconitate + H2O <-> Isocitrate  (cytosol)
   Genes: acnB [b0118] or acnA [b1276]

8. Isocitrate dehydrogenase (NADP) (ICDHyr), EC 1.1.1.42
   Isocitrate + Nicotinamide adenine dinucleotide phosphate <-> 2-Oxoglutarate + CO2 + Nicotinamide adenine dinucleotide phosphate - reduced  (cytosol)
   Genes: icd [b1136]

9. 2-Oxogluterate dehydrogenase (AKGDH), EC 1.2.1.52, 2.3.1.61, 1.8.1.4, 1.2.4.2
   2-Oxoglutarate + Coenzyme A + Nicotinamide adenine dinucleotide -> CO2 + Nicotinamide adenine dinucleotide - reduced + Succinyl-CoA  (cytosol)
   Genes: lpd [b0116] and sucA [b0726] and sucB [b0727]

10. Citrate lyase (CITL), EC 4.1.3.6
   Citrate -> Acetate + Oxaloacetate  (cytosol)
   Genes: (citF [b0615] and citE [b0616] and citD [b0617]) and citX [b0614]

11. Malate oxidase (MOX), EC 1.1.5.4
   L-Malate + O2 <-> Hydrogen peroxide + Oxaloacetate  (cytosol)

12. Malate dehydrogenase (ubiquinone 8 as acceptor) (MDH2)
   L-Malate + Ubiquinone-8 -> Oxaloacetate + Ubiquinol-8  (cytosol)
   Genes: mqo [b2210]

13. Malate dehydrogenase (menaquinone 8 as acceptor) (MDH3)
   L-Malate + Menaquinone 8 -> Menaquinol 8 + Oxaloacetate  (cytosol)
   Genes: mqo [b2210]

Genes: acnB, acnA, lpd, sucA, sucB, citF, citE, citD, citX, gltA, frdD, frdC, frdB, frdA, fumA, fumB, fumC, icd, mdh, mqo, sucC, sucD